One subsystem of Path2Models BMID000000142145, a genome-scale metabolic model of Chlamydia trachomatis L2/434/Bu(i): 2 reactions and 2 genes.
The model assigns no subsystems; reactions are grouped by the KEGG pathway of their KEGG reaction, so a group may be only a fragment of its pathway. Arrows are two-way because the pipeline did not curate directions.

reaction | equation | compartment | EC | gene rule | PMID
D-glucose-6-phosphate:NADP+ 1-oxidoreductase | H(+) + 6-O-phosphono-D-glucono-1,5-lactone + NADPH <-> NADP(+) + beta-D-glucose 6-phosphate(2-) | intracellular | 1.1.1.49 | MetaCyc_GJU4_194_MONOMER | -
6-phospho-D-gluconate:NADP+ 2-oxidoreductase (decarboxylating) | CO(2) + D-ribulose 5-phosphate(2-) + NADPH <-> 6-phosphonatooxy-D-gluconate + NADP(+) | intracellular | 1.1.1.-, 1.1.1.44 | MetaCyc_GJU4_67_MONOMER | -

Genes: MetaCyc_GJU4_194_MONOMER, MetaCyc_GJU4_67_MONOMER

Subsystem: Glutathione metabolism